Amyotrophic lateral sclerosis - Pteropus vampyrus (Indian flying fox)
KEGG pathway pgig05014
Organism: Pteropus vampyrus (Indian flying fox) (Eukaryotes > Animals > Mammals > Chiroptera)
The steps and any description are KEGG's general ones. This genome's genes are matched to them by orthology.
Class: Human Diseases > Neurodegenerative disease

Interactions and regulation (reference wiring, genes placed by orthology)
  APAF1 activates CASP9.
  CASP9 activates CASP3.
  120599661 [CASP1] activates BID.
  120585828 [TARDBP] inhibits NDUFV1 group (NDUFV1, NDUFV2, NDUFV3, NDUFA2, NDUFA3, NDUFA4, NDUFA4L2, NDUFA5, NDUFA7, NDUFA8, NDUFA9, NDUFA10, NDUFAB1, NDUFA11, NDUFA12, NDUFA13, NDUFB1, NDUFB2, NDUFB3, NDUFB4, NDUFB5, NDUFB6, NDUFB7, NDUFB8, NDUFB9, NDUFB10, NDUFB11, NDUFS1, NDUFS2, NDUFS3, NDUFS4, NDUFS5, NDUFS6, NDUFS7, NDUFS8, NDUFC1, NDUFC2, 120613848 [NDUFV3], 120602938 [NDUFA6], 120602939 [NDUFA6]).
  BCL2L1 has lost its interaction with 120597089 [CYC]/120602359 [CYC].
  120597089 [CYC]/120602359 [CYC] activates CASP9.
  BAX indirectly activates 120597089 [CYC]/120602359 [CYC].
  BAD indirectly activates 120597089 [CYC]/120602359 [CYC].
  BCL2 binds SOD1 group (SOD1, 120588135 [SOD1], 120598754 [SOD1], 120622911 [SOD1]).
  SOD1 group activates Superoxide/Hydrogen peroxide/Peroxynitrite.
  SOD1 group inhibits BCL2, TOMM40L/TOMM40 and VDAC1.
  SOD1 group indirectly inhibits SDHA group (SDHA, SDHB, SDHC, SDHD) and 120603514 [COX4] group (120603514 [COX4], 120622928 [COX4], 120597795 [COX5A], 120610239 [COX5B], 120606788 [COX6A], 120620534 [COX6A], 120592433 [COX6B], 120598319 [COX6B], 120595634 [COX6C], 120592495 [COX7A], 120594945 [COX7A], 120609699 [COX7A], 120621725 [COX7A], 120588028 [COX7B], 120588365 [COX7B], 120591688 [COX7B]).
  Superoxide/Hydrogen peroxide/Peroxynitrite inhibits SLC1A2.
  BCL2 has lost its interaction with 120597089 [CYC]/120602359 [CYC].
  ALS2 binds RAC1.
  ALS2 has lost its interaction with RAB5A.
  NOS2 activates Nitric oxide.
  PINK1 activates PRKN.
  The complex of TBK1 + TANK activates SMCR8 by phosphorylation.
  The complex of TBK1 + TANK has lost its interaction with OPTN and SQSTM1.
  SQSTM1 has lost its interaction with MAP1LC3A/MAP1LC3C/MAP1LC3B.
  OPTN has lost its interaction with MAP1LC3A/MAP1LC3C/MAP1LC3B.
  MTOR inhibits the complex of ULK1/ULK2 + ATG13 + RB1CC1 + ATG101 by phosphorylation.
  The complex of C9orf72 + WDR41 + SMCR8 activates RAB8A/RAB39B.
  RAB1A has lost its interaction with C9orf72.
  C9orf72 has lost its interaction with the complex of ULK1/ULK2 + ATG13 + RB1CC1 + ATG101.
  AMBRA1 activates the complex of BECN1/BECN2 + PIK3R4 + NRBF2 + PIK3C3 + ATG14 by phosphorylation.
  The complex of BECN1/BECN2 + PIK3R4 + NRBF2 + PIK3C3 + ATG14 activates 1-Phosphatidyl-1D-myo-inositol 3-phosphate.
  1-Phosphatidyl-1D-myo-inositol 3-phosphate activates WIPI1/WIPI2.
  ATG2A/ATG2B binds WIPI1/WIPI2.
  SOD1 group inhibits the complex of PSMA6 group (PSMA6, PSMA2, PSMA4, PSMA8, PSMA7, PSMA5, PSMA1, PSMA3, PSMB6, PSMB7, PSMB3, PSMB2, PSMB5, PSMB1, PSMB4, 120608950 [PSMB3], 120581927 [PSMB2]) + PSMC2 group (PSMC2, PSMC1, PSMC4, PSMC6, PSMC3, PSMC5, PSMD2, PSMD1, PSMD3, PSMD9, PSMD12, PSMD11, PSMD7, PSMD13, PSMD4, PSMD14, PSMD8, ADRM1, SEM1, 120608146 [PSMC4]) by phosphorylation.
  SOD1 group has lost its interaction with PPP3CA group (PPP3CA, PPP3CC, PPP3CB, PPP3R1, PPP3R2).
  SOD1 group inhibits DERL1.
  PPP3CA group has lost its interaction with 120585828 [TARDBP].
  120585828 [TARDBP] indirectly inhibits the complex of PSMA6 group + PSMC2 group.
  The complex of ULK1/ULK2 + ATG13 + ATG101 activates the complex of BECN1/BECN2 + PIK3R4 + NRBF2 + PIK3C3 + ATG14 by phosphorylation.
  NCBP1 binds RNA.
  NXF3 group (NXF3, NXF1, 120586014 [NXF], 120589522 [NXF]) binds RNA.
  120600209 [THOC4]/120600210 [THOC4] binds RNA.
  NXT1/NXT2 binds RNA.
  SRSF3/SRSF7 binds RNA.
  The complex of PRKN + HDAC6 activates 120585828 [TARDBP] by ubiquitination.
  120585828 [TARDBP] has lost its interaction with RNA.
  FUS has lost its interaction with RNA.
  ATXN2/ATXN2L has lost its interaction with RNA.
  HNRNPA3 group (HNRNPA3, HNRNPA1, HNRNPA2B1, 120610988 [HNRNPA1_3]) has lost its interaction with RNA.
  L-Glutamate activates GRIA1 group (GRIA1, GRIA2, GRIN1, GRIN2A, GRIN2B, GRIN2C, GRIN2D).
  SOD1 group inhibits HSPA5 by phosphorylation.
  HSPA5 inhibits ATF6, ERN1 and EIF2AK3 by phosphorylation.
  ERN1 activates XBP1 and TRAF2.
  TRAF2 activates MAP3K5 and 120599677 [CASP12].
  ATF6 induces expression of DDIT3.
  EIF2AK3 activates EIF2S1.
  EIF2S1 activates ATF4.
  ATF4 induces expression of DDIT3.
  CHCHD10 has lost its interaction with 120585828 [TARDBP].
  VAPB inhibits ATF6 by phosphorylation.
  TNF activates TNFRSF1A/TNFRSF1B.
  TNFRSF1A/TNFRSF1B activates DAXX.
  DAXX activates MAP3K5.
  MAP3K5 activates MAP2K3 and MAP2K6 by phosphorylation.
  MAP2K6 activates MAPK13 group (MAPK13, MAPK14, MAPK12, MAPK11) by phosphorylation.
  MAPK13 group phosphorylates NEFL, NEFM and NEFH.
  NEFH inhibits KIF5B group (KIF5B, KIF5C, KLC2, KLC4, KLC3, KLC1, 120604954 [KIF5]).
  NEFM inhibits KIF5B group.
  NEFL inhibits KIF5B group.
  MAP2K3 activates MAPK13 group by phosphorylation.
  NOS1 activates Nitric oxide.
  NRG1/NRG2/NRG3 has lost its interaction with 120587606 [ERBB4].
  Copper activates SOD1 group.
  SOD1 group activates Hydrogen peroxide.
  GPX3 group (GPX3, GPX1, GPX5, GPX8, GPX2, GPX7) activates H2O.
  CAT activates H2O.
  SOD1 group activates Hydroxyl radical.
  Hydroxyl radical inhibits NEFL, NEFM and NEFH.
  SOD1 group inhibits NEFL.
  PRPH binds NEFL, NEFM and NEFH.
  SOD1 group inhibits the complex of HAP1 + DCTN1 group (DCTN1, DCTN2, DCTN3, DCTN4, DCTN5, DCTN6, ACTR1A, ACTR1B, ACTR10) + DNAH3 group (DNAH3, DNAH5, DNAH7, DNAH9, DNAH6, DNAH8, DNAH12, DNAH17, DNAH11, DNAH1, DNAH10, DNAH14, DNALI1, DNAI1, DNAL1, DNAL4, 120600077 [DNAI2]).

Genes
  SDHA (120586318): succinate dehydrogenase [ubiquinone] flavoprotein subunit, mitochondrial isoform X1 [K00234; EC 1.3.5.1]
  SDHB (120585752): succinate dehydrogenase [ubiquinone] iron-sulfur subunit, mitochondrial [K00235; EC 1.3.5.1]
  SDHC (120584198): succinate dehydrogenase cytochrome b560 subunit, mitochondrial isoform X1 [K00236]
  SDHD (120621994): succinate dehydrogenase [ubiquinone] cytochrome b small subunit, mitochondrial isoform X1 [K00237]
  120617223: ubiquinol-cytochrome c reductase iron-sulfur subunit [K00411; EC 7.1.1.8]
  120588814: ubiquinol-cytochrome c reductase cytochrome c1 subunit [K00413]
  120582316: ubiquinol-cytochrome c reductase core subunit 1 [K00414]
  120584555: ubiquinol-cytochrome c reductase core subunit 2 [K00415]
  120620319: ubiquinol-cytochrome c reductase subunit 6 [K00416]
  120605463: ubiquinol-cytochrome c reductase subunit 7 [K00417]
  120610685: ubiquinol-cytochrome c reductase subunit 8 [K00418]
  120616506: ubiquinol-cytochrome c reductase subunit 8 [K00418]
  120601887: ubiquinol-cytochrome c reductase subunit 9 [K00419]
  GPX3 (120581575): glutathione peroxidase 3 [K00432; EC 1.11.1.9]
  GPX1 (120582354): glutathione peroxidase 1 [K00432; EC 1.11.1.9]
  GPX5 (120599487): epididymal secretory glutathione peroxidase isoform X1 [K00432; EC 1.11.1.9]
  GPX8 (120608177): probable glutathione peroxidase 8 isoform X1 [K00432; EC 1.11.1.9]
  GPX2 (120612750): glutathione peroxidase 2 [K00432; EC 1.11.1.9]
  GPX7 (120621057): glutathione peroxidase 7 [K00432; EC 1.11.1.9]
  PIK3C3 (120586191): phosphatidylinositol 3-kinase catalytic subunit type 3 isoform X1 [K00914; EC 2.7.1.137]
  120599661: caspase 1 [K01370; EC 3.4.22.36]
  APAF1 (120611595): apoptotic protease-activating factor 1 [K02084]
  ATP5PB (120585021): ATP synthase F(0) complex subunit B1, mitochondrial [K02127]
  ATP5MC3 (120596836): ATP synthase F(0) complex subunit C3, mitochondrial [K02128]
  ATP5MC2 (120602187): ATP synthase F(0) complex subunit C2, mitochondrial [K02128]
  ATP5MC1 (120611266): ATP synthase F(0) complex subunit C1, mitochondrial [K02128]
  ATP5PF (120598886): ATP synthase-coupling factor 6, mitochondrial [K02131]
  ATP5F1A (120586049): ATP synthase subunit alpha, mitochondrial [K02132]
  ATP5F1B (120604925): ATP synthase subunit beta, mitochondrial [K02133; EC 7.1.2.2]
  ATP5F1D (120583693): ATP synthase subunit delta, mitochondrial isoform X1 [K02134]
  ATP5F1C (120609017): ATP synthase subunit gamma, mitochondrial [K02136]
  ATP5PO (120598636): ATP synthase subunit O, mitochondrial [K02137]
  ATP5PD (120600221): ATP synthase subunit d, mitochondrial [K02138]
  BAD (120600645): bcl2-associated agonist of cell death [K02158]
  BAX (120606950): apoptosis regulator BAX isoform X1 [K02159]
  BCL2 (120584396): apoptosis regulator Bcl-2 [K02161]
  CASP3 (120618435): caspase-3 isoform X1 [K02187; EC 3.4.22.56]
  120603514: cytochrome c oxidase subunit 4 [K02263]
  120622928: cytochrome c oxidase subunit 4 [K02263]
  120597795: cytochrome c oxidase subunit 5a [K02264]
  120610239: cytochrome c oxidase subunit 5b [K02265]
  120606788: cytochrome c oxidase subunit 6a [K02266]
  120620534: cytochrome c oxidase subunit 6a [K02266]
  120592433: cytochrome c oxidase subunit 6b [K02267]
  120598319: cytochrome c oxidase subunit 6b [K02267]
  120595634: cytochrome c oxidase subunit 6c [K02268]
  120592495: cytochrome c oxidase subunit 7a [K02270]
  120594945: cytochrome c oxidase subunit 7a [K02270]
  120609699: cytochrome c oxidase subunit 7a [K02270]
  120621725: cytochrome c oxidase subunit 7a [K02270]
  120588028: cytochrome c oxidase subunit 7b [K02271]
  120588365: cytochrome c oxidase subunit 7b [K02271]
  120591688: cytochrome c oxidase subunit 7b [K02271]
  DAXX (120597636): death domain-associated protein 6 [K02308]
  PSMA1 (120603239): proteasome subunit alpha type-1 [K02725; EC 3.4.25.1]
  PSMA2 (120591738): proteasome subunit alpha type-2 isoform X1 [K02726; EC 3.4.25.1]
  PSMA3 (120603477): proteasome subunit alpha type-3 [K02727; EC 3.4.25.1]
  PSMA4 (120599350): proteasome subunit alpha type-4 [K02728; EC 3.4.25.1]
  PSMA5 (120584985): proteasome subunit alpha type-5 [K02729; EC 3.4.25.1]
  PSMA6 (120620763): proteasome subunit alpha type-6 [K02730; EC 3.4.25.1]
  PSMA8 (120587318): proteasome subunit alpha-type 8 isoform X1 [K02731; EC 3.4.25.1]
  PSMA7 (120603909): proteasome subunit alpha type-7 [K02731; EC 3.4.25.1]
  PSMB1 (120618217): proteasome subunit beta type-1 [K02732; EC 3.4.25.1]
  120581927: LOW QUALITY PROTEIN: proteasome subunit beta type-2-like [K02734; EC 3.4.25.1]
  PSMB2 (120593235): proteasome subunit beta type-2 [K02734; EC 3.4.25.1]
  120608950: sperm motility kinase-like [K02735; EC 3.4.25.1]
  PSMB3 (120611217): proteasome subunit beta type-3 [K02735; EC 3.4.25.1]
  PSMB4 (120585246): proteasome subunit beta type-4 [K02736; EC 3.4.25.1]
  PSMB5 (120593764): proteasome subunit beta type-5 [K02737; EC 3.4.25.1]
  PSMB6 (120607873): proteasome subunit beta type-6 [K02738; EC 3.4.25.1]
  PSMB7 (120601686): proteasome subunit beta type-7 [K02739; EC 3.4.25.1]
  PSMD2 (120592898): 26S proteasome non-ATPase regulatory subunit 2 [K03028]
  PSMD4 (120585233): 26S proteasome non-ATPase regulatory subunit 4 isoform X1 [K03029]
  PSMD14 (120597178): 26S proteasome non-ATPase regulatory subunit 14 [K03030]
  PSMD8 (120596357): 26S proteasome non-ATPase regulatory subunit 8 isoform X1 [K03031]
  PSMD1 (120597146): 26S proteasome non-ATPase regulatory subunit 1 isoform X1 [K03032]
  PSMD3 (120611182): 26S proteasome non-ATPase regulatory subunit 3 [K03033]
  PSMD12 (120600023): 26S proteasome non-ATPase regulatory subunit 12 [K03035]
  PSMD11 (120620915): 26S proteasome non-ATPase regulatory subunit 11 [K03036]
  PSMD7 (120593970): 26S proteasome non-ATPase regulatory subunit 7 [K03038]
  PSMD13 (120614162): 26S proteasome non-ATPase regulatory subunit 13 [K03039]
  PSMC2 (120591506): 26S proteasome regulatory subunit 7 [K03061]
  PSMC1 (120619604): 26S proteasome regulatory subunit 4 [K03062]
  PSMC4 (120595865): 26S proteasome regulatory subunit 6B isoform X1 [K03063]
  120608146: LOW QUALITY PROTEIN: 26S proteasome regulatory subunit 6B-like [K03063]
  PSMC6 (120604417): 26S proteasome regulatory subunit 10B [K03064]
  PSMC3 (120607312): 26S proteasome regulatory subunit 6A [K03065]
  PSMC5 (120600289): 26S proteasome regulatory subunit 8 isoform X1 [K03066]
  TNF (120618944): tumor necrosis factor [K03156]
  TNFRSF1A (120611633): tumor necrosis factor receptor superfamily member 1A [K03158]
  TRAF2 (120599784): TNF receptor-associated factor 2 isoform X1 [K03173; EC 2.3.2.27]
  EIF2S1 (120612759): eukaryotic translation initiation factor 2 subunit 1 [K03237]
  CAT (120605775): catalase isoform X1 [K03781; EC 1.11.1.6]
  NDUFS1 (120587568): LOW QUALITY PROTEIN: NADH-ubiquinone oxidoreductase 75 kDa subunit, mitochondrial [K03934; EC 7.1.1.2]
  NDUFS2 (120584202): NADH dehydrogenase [ubiquinone] iron-sulfur protein 2, mitochondrial [K03935; EC 7.1.1.2]
  NDUFS3 (120607415): NADH dehydrogenase [ubiquinone] iron-sulfur protein 3, mitochondrial [K03936; EC 7.1.1.2]
  NDUFS4 (120608171): NADH dehydrogenase [ubiquinone] iron-sulfur protein 4, mitochondrial isoform X1 [K03937]
  NDUFS5 (120593298): NADH dehydrogenase [ubiquinone] iron-sulfur protein 5 [K03938]
  NDUFS6 (120586301): NADH dehydrogenase [ubiquinone] iron-sulfur protein 6, mitochondrial [K03939]
  NDUFS7 (120583687): NADH dehydrogenase [ubiquinone] iron-sulfur protein 7, mitochondrial isoform X1 [K03940; EC 7.1.1.2]
  NDUFS8 (120584743): NADH dehydrogenase [ubiquinone] iron-sulfur protein 8, mitochondrial isoform X1 [K03941; EC 7.1.1.2]
  NDUFV1 (120584746): NADH dehydrogenase [ubiquinone] flavoprotein 1, mitochondrial isoform X1 [K03942; EC 7.1.1.2]
  NDUFV2 (120588577): NADH dehydrogenase [ubiquinone] flavoprotein 2, mitochondrial [K03943; EC 7.1.1.2]
  NDUFV3 (120598742): NADH dehydrogenase [ubiquinone] flavoprotein 3, mitochondrial isoform X1 [K03944]
  120613848: NADH dehydrogenase (ubiquinone) flavoprotein 3 [K03944]
  NDUFA2 (120581414): NADH dehydrogenase [ubiquinone] 1 alpha subcomplex subunit 2 [K03946]
  NDUFA3 (120616482): NADH dehydrogenase [ubiquinone] 1 alpha subcomplex subunit 3 [K03947]
  NDUFA4 (120602254): cytochrome c oxidase subunit NDUFA4 [K03948]
  NDUFA4L2 (120604950): NADH dehydrogenase [ubiquinone] 1 alpha subcomplex subunit 4-like 2 [K03948]
  NDUFA5 (120601258): NADH dehydrogenase [ubiquinone] 1 alpha subcomplex subunit 5 [K03949]
  120602938: NADH dehydrogenase (ubiquinone) 1 alpha subcomplex subunit 6 [K03950]
  120602939: NADH dehydrogenase (ubiquinone) 1 alpha subcomplex subunit 6 [K03950]
  NDUFA7 (120598765): NADH dehydrogenase [ubiquinone] 1 alpha subcomplex subunit 7 [K03951]
  NDUFA8 (120605755): NADH dehydrogenase [ubiquinone] 1 alpha subcomplex subunit 8 [K03952]
  NDUFA9 (120607301): NADH dehydrogenase [ubiquinone] 1 alpha subcomplex subunit 9, mitochondrial isoform X1 [K03953]
  NDUFA10 (120592183): NADH dehydrogenase [ubiquinone] 1 alpha subcomplex subunit 10, mitochondrial [K03954]
  NDUFAB1 (120584540): acyl carrier protein, mitochondrial [K03955]
  NDUFA11 (120615433): NADH dehydrogenase [ubiquinone] 1 alpha subcomplex subunit 11 [K03956]
  NDUFB1 (120619622): NADH dehydrogenase [ubiquinone] 1 beta subcomplex subunit 1 [K03957]
  NDUFB2 (120601134): NADH dehydrogenase [ubiquinone] 1 beta subcomplex subunit 2, mitochondrial [K03958]
  NDUFB3 (120587522): NADH dehydrogenase [ubiquinone] 1 beta subcomplex subunit 3 isoform X1 [K03959]
  NDUFB4 (120586679): NADH dehydrogenase [ubiquinone] 1 beta subcomplex subunit 4 [K03960]
  NDUFB5 (120597142): NADH dehydrogenase [ubiquinone] 1 beta subcomplex subunit 5, mitochondrial [K03961]
  NDUFB6 (120612925): NADH dehydrogenase [ubiquinone] 1 beta subcomplex subunit 6 [K03962]
  NDUFB7 (120618472): NADH dehydrogenase [ubiquinone] 1 beta subcomplex subunit 7 [K03963]
  NDUFB8 (120609201): NADH dehydrogenase [ubiquinone] 1 beta subcomplex subunit 8, mitochondrial [K03964]
  NDUFB9 (120595681): NADH dehydrogenase [ubiquinone] 1 beta subcomplex subunit 9 isoform X1 [K03965]
  NDUFB10 (120620248): NADH dehydrogenase [ubiquinone] 1 beta subcomplex subunit 10 [K03966]
  NDUFC1 (120613219): NADH dehydrogenase [ubiquinone] 1 subunit C1, mitochondrial [K03967]
  NDUFC2 (120590396): NADH dehydrogenase [ubiquinone] 1 subunit C2 [K03968]
  PPP3CA (120591098): serine/threonine-protein phosphatase 2B catalytic subunit alpha isoform isoform X1 [K04348; EC 3.1.3.16]
  PPP3CC (120606631): LOW QUALITY PROTEIN: serine/threonine-protein phosphatase 2B catalytic subunit gamma isoform [K04348; EC 3.1.3.16]
  PPP3CB (120609542): serine/threonine-protein phosphatase 2B catalytic subunit beta isoform isoform X1 [K04348; EC 3.1.3.16]
  ATF4 (120602997): cyclic AMP-dependent transcription factor ATF-4 [K04374]
  RAC1 (120616613): ras-related C3 botulinum toxin substrate 1 isoform X1 [K04392]
  CASP9 (120585783): caspase-9 [K04399; EC 3.4.22.62]
  MAP3K5 (120615779): mitogen-activated protein kinase kinase kinase 5 [K04426; EC 2.7.11.25]
  MAP2K3 (120589895): dual specificity mitogen-activated protein kinase kinase 3 isoform X1 [K04432; EC 2.7.12.2]
  MAP2K6 (120600014): dual specificity mitogen-activated protein kinase kinase 6 isoform X1 [K04433; EC 2.7.12.2]
  MAPK13 (120597571): mitogen-activated protein kinase 13 [K04441; EC 2.7.11.24]
  MAPK14 (120597692): mitogen-activated protein kinase 14 isoform X1 [K04441; EC 2.7.11.24]
  MAPK12 (120602825): mitogen-activated protein kinase 12 isoform X1 [K04441; EC 2.7.11.24]
  MAPK11 (120602826): mitogen-activated protein kinase 11 isoform X1 [K04441; EC 2.7.11.24]
  TP53 (120589680): cellular tumor antigen p53 isoform X1 [K04451]
  DDIT3 (120604962): DNA damage-inducible transcript 3 protein isoform X1 [K04452]
  UBQLN3 (120590116): ubiquilin-3 [K04523]
  UBQLN4 (120592239): ubiquilin-4 [K04523]
  UBQLN2 (120593538): ubiquilin-2 [K04523]
  UBQLN1 (120612956): ubiquilin-1 isoform X1 [K04523]
  PRKN (120617538): E3 ubiquitin-protein ligase parkin isoform X1 [K04556; EC 2.3.2.31]
  120588135: superoxide dismutase, Cu-Zn family [K04565; EC 1.15.1.1]
  120598754: superoxide dismutase, Cu-Zn family [K04565; EC 1.15.1.1]
  SOD1 (120598834): superoxide dismutase [Cu-Zn] [K04565; EC 1.15.1.1]
  120622911: superoxide dismutase, Cu-Zn family [K04565; EC 1.15.1.1]
  CCS (120584793): copper chaperone for superoxide dismutase [K04569]
  BCL2L1 (120603516): bcl-2-like protein 1 isoform X1 [K04570]
  NEFL (120613497): neurofilament light polypeptide [K04572]
  NEFM (120613392): neurofilament medium polypeptide [K04573]
  NEFH (120601903): LOW QUALITY PROTEIN: neurofilament heavy polypeptide [K04574]
  ALS2 (120587534): alsin isoform X1 [K04575]
  HAP1 (120611281): LOW QUALITY PROTEIN: huntingtin-associated protein 1 [K04647]
  DCTN1 (120594623): dynactin subunit 1 isoform X1 [K04648]
  BID (120607361): BH3-interacting domain death agonist isoform X1 [K04726]
  120599677: caspase 12 [K04741; EC 3.4.22.-]
  ITPR3 (120597599): LOW QUALITY PROTEIN: inositol 1,4,5-trisphosphate receptor type 3 [K04960]
  120587606: receptor tyrosine-protein kinase erbB-4 [K05085; EC 2.7.10.1]
  TNFRSF1B (120585805): tumor necrosis factor receptor superfamily member 1B [K05141]
  GRIA1 (120581606): glutamate receptor 1 isoform X1 [K05197]
  GRIA2 (120613443): glutamate receptor 2 isoform X1 [K05198]
  GRIN1 (120599777): glutamate receptor ionotropic, NMDA 1 [K05208]
  GRIN2A (120620377): glutamate receptor ionotropic, NMDA 2A [K05209]
  GRIN2B (120613742): glutamate receptor ionotropic, NMDA 2B [K05210]
  GRIN2C (120600167): glutamate receptor ionotropic, NMDA 2C [K05211]
  GRIN2D (120606995): LOW QUALITY PROTEIN: glutamate receptor ionotropic, NMDA 2D [K05212]
  TBK1 (120605013): serine/threonine-protein kinase TBK1 [K05410; EC 2.7.11.10]
  NRG1 (120589041): pro-neuregulin-1, membrane-bound isoform isoform X1 [K05455]
  NRG2 (120581386): pro-neuregulin-2, membrane-bound isoform isoform X1 [K05456]
  NRG3 (120609603): pro-neuregulin-3, membrane-bound isoform isoform X1 [K05457]
  SLC1A2 (120605931): excitatory amino acid transporter 2 isoform X1 [K05613]
  PINK1 (120596250): serine/threonine-protein kinase PINK1, mitochondrial [K05688; EC 2.7.11.1]
  ACTG1 (120599974): actin, cytoplasmic 2 [K05692]
  ACTB (120615525): actin, cytoplasmic 1 [K05692]
  120592526: profilin-1-like [K05759]
  PFN2 (120596600): profilin-2 isoform X1 [K05759]
  PFN1 (120607887): profilin-1 [K05759]
  PFN3 (120616567): profilin-3 [K05759]
  PFN4 (120621897): profilin-4 isoform X1 [K05759]
  VDAC1 (120581285): voltage-dependent anion-selective channel protein 1 [K05862]
  PPP3R1 (120594548): calcineurin subunit B type 1 [K06268]
  PPP3R2 (120596960): calcineurin subunit B type 2 [K06268]
  ADRM1 (120603906): proteasomal ubiquitin receptor ADRM1 isoform X1 [K06691]
  PSMD9 (120616070): 26S proteasome non-ATPase regulatory subunit 9 [K06693]
  MTOR (120585826): serine/threonine-protein kinase mTOR [K07203; EC 2.7.11.1]
  120587682: tubulin alpha-1B chain-like [K07374]
  120587683: tubulin alpha-4A chain [K07374]
  120606832: LOW QUALITY PROTEIN: tubulin alpha-3 chain-like [K07374]
  TUBA8 (120607368): tubulin alpha-8 chain [K07374]
  120618200: tubulin alpha-1A chain [K07374]
  TUBA1C (120618201): tubulin alpha-1C chain [K07374]
  120618203: tubulin alpha-1A chain-like [K07374]
  TUBB6 (120588919): tubulin beta-6 chain [K07375]
  120589166: tubulin beta-3 chain [K07375]
  TUBB (120593379): tubulin beta chain [K07375]
  TUBB4B (120599744): tubulin beta-4B chain isoform X1 [K07375]
  TUBB1 (120603889): tubulin beta-1 chain [K07375]
  120607707: tubulin beta-2A chain [K07375]
  120607710: tubulin beta-2A chain-like [K07375]
  TUBB4A (120615448): LOW QUALITY PROTEIN: tubulin beta-4A chain [K07375]
  PRPH (120618198): peripherin [K07607]
  RAB1A (120621579): ras-related protein Rab-1A [K07874]
  RAB5A (120581665): ras-related protein Rab-5A isoform X1 [K07887]
  RAB8A (120606489): ras-related protein Rab-8A [K07901]
  RAB39B (120605928): ras-related protein Rab-39B [K07925]
  ULK2 (120589825): serine/threonine-protein kinase ULK2 isoform X1 [K08269; EC 2.7.11.1]
  ATG13 (120606859): autophagy-related protein 13 isoform X1 [K08331]
  PIK3R4 (120582068): phosphoinositide 3-kinase regulatory subunit 4 isoform X1 [K08333; EC 2.7.11.1]
  BECN1 (120611068): beclin-1 isoform X1 [K08334]
  BECN2 (120619070): beclin-2 [K08334]
  120597089: cytochrome c [K08738]
  120602359: cytochrome c [K08738]
  ERN1 (120600114): serine/threonine-protein kinase/endoribonuclease IRE1 isoform X1 [K08852; EC 2.7.11.1, 3.1.26.-]
  EIF2AK3 (120594611): eukaryotic translation initiation factor 2-alpha kinase 3 isoform X1 [K08860; EC 2.7.11.1]
  XBP1 (120601994): LOW QUALITY PROTEIN: X-box-binding protein 1 [K09027]
  ATF6 (120584186): cyclic AMP-dependent transcription factor ATF-6 alpha isoform X1 [K09054]
  TPR (120617550): nucleoprotein TPR [K09291]
  HSPA5 (120601748): endoplasmic reticulum chaperone BiP [K09490; EC 5.6.1.10]
  KIF5B (120584120): kinesin-1 heavy chain isoform X1 [K10396; EC 5.6.1.3]
  KIF5C (120597184): kinesin heavy chain [K10396; EC 5.6.1.3]
  120604954: kinesin heavy chain isoform X1 [K10396; EC 5.6.1.3]
  KLC2 (120584814): kinesin light chain 2 isoform X1 [K10407]
  KLC4 (120596144): kinesin light chain 4 isoform X1 [K10407]
  KLC3 (120605294): kinesin light chain 3 isoform X1 [K10407]
  KLC1 (120613941): kinesin light chain 1 isoform X1 [K10407]
  DNAH3 (120584565): dynein heavy chain 3, axonemal [K10408]
  DNAH5 (120586258): dynein heavy chain 5, axonemal isoform X1 [K10408]
  DNAH7 (120587485): dynein heavy chain 7, axonemal [K10408]
  DNAH9 (120589746): dynein heavy chain 9, axonemal isoform X1 [K10408]
  DNAH6 (120594490): dynein heavy chain 6, axonemal [K10408]
  DNAH8 (120597548): dynein heavy chain 8, axonemal isoform X1 [K10408]
  DNAH12 (120599521): dynein heavy chain 12, axonemal [K10408]
  DNAH17 (120600224): dynein heavy chain 17, axonemal isoform X1 [K10408]
  DNAH11 (120602327): dynein heavy chain 11, axonemal isoform X1 [K10408]
  DNAH1 (120606331): dynein heavy chain 1, axonemal isoform X1 [K10408]
  DNAH10 (120616010): dynein heavy chain 10, axonemal [K10408]
  DNAH14 (120619309): dynein heavy chain 14, axonemal [K10408]
  DNAI1 (120612964): dynein intermediate chain 1, axonemal [K10409]
  DNALI1 (120593296): axonemal dynein light intermediate polypeptide 1 [K10410]
  DNAL1 (120619480): dynein light chain 1, axonemal isoform X1 [K10411]
  DNAL4 (120614805): dynein light chain 4, axonemal isoform X1 [K10412]
  DCTN2 (120604960): dynactin subunit 2 isoform X1 [K10424]
  DCTN3 (120612895): dynactin subunit 3 isoform X1 [K10425]
  DCTN4 (120581563): dynactin subunit 4 [K10426]
  DCTN5 (120584537): dynactin subunit 5 [K10427]
  DCTN6 (120589056): dynactin subunit 6 [K10428]
  MAP1LC3A (120603576): microtubule-associated proteins 1A/1B light chain 3A [K10435]
  MAP1LC3C (120619073): LOW QUALITY PROTEIN: microtubule-associated proteins 1A/1B light chain 3C [K10435]
  MAP1LC3B (120622917): microtubule-associated proteins 1A/1B light chain 3B [K10435]
  SETX (120602732): ATP-dependent RNA/DNA helicase, senataxin [K10706; EC 5.6.2.5, 5.6.2.3]
  VAPB (120603876): vesicle-associated membrane protein-associated protein B [K10707]
  SEM1 (120614997): 26S proteasome complex subunit SEM1 [K10881]
  120600077: dynein intermediate chain 2, axonemal [K11143]
  NDUFB11 (120605511): NADH dehydrogenase [ubiquinone] 1 beta subcomplex subunit 11, mitochondrial [K11351]
  NDUFA12 (120611623): NADH dehydrogenase [ubiquinone] 1 alpha subcomplex subunit 12 [K11352]
  NDUFA13 (120606599): NADH dehydrogenase [ubiquinone] 1 alpha subcomplex subunit 13 [K11353]
  HDAC6 (120587086): histone deacetylase 6 isoform X1 [K11407; EC 3.5.1.98]
  TOMM40L (120584204): mitochondrial import receptor subunit TOM40B [K11518]
  TOMM40 (120605274): mitochondrial import receptor subunit TOM40 homolog [K11518]
  DERL1 (120595544): derlin-1 isoform X1 [K11519]
  RANBP2 (120594537): E3 SUMO-protein ligase RanBP2 isoform X1 [K12172; EC 2.3.2.-]
  CHMP2B (120615093): charged multivesicular body protein 2b [K12192]
  TANK (120597198): TRAF family member-associated NF-kappa-B activator isoform X1 [K12650]
  HNRNPA3 (120597088): heterogeneous nuclear ribonucleoprotein A1/A3 [K12741]
  HNRNPA1 (120602166): heterogeneous nuclear ribonucleoprotein A1/A3 [K12741]
  120610988: heterogeneous nuclear ribonucleoprotein A1/A3 [K12741]
  120600209: THO complex subunit 4 [K12881]
  120600210: THO complex subunit 4 [K12881]
  NCBP1 (120597590): nuclear cap-binding protein subunit 1 isoform X1 [K12882]
  SRSF3 (120597701): serine/arginine-rich splicing factor 3 [K12892]
  SRSF7 (120621756): serine/arginine-rich splicing factor 7 [K12896]
  FUS (120620053): RNA-binding protein FUS [K13098]
  HNRNPA2B1 (120602365): heterogeneous nuclear ribonucleoproteins A2/B1 isoform X1 [K13158]
  MATR3 (120581371): matrin 3 [K13213]
  NOS1 (120606760): nitric oxide synthase, brain [K13240; EC 1.14.13.39]
  NOS2 (120620943): nitric oxide synthase, inducible [K13241; EC 1.14.13.39]
  120612876: transitional endoplasmic reticulum ATPase [K13525]
  120586014: nuclear RNA export factor 2-like [K14284]
  120589522: nuclear RNA export factor 2-like [K14284]
  NXF3 (120598056): nuclear RNA export factor 3 [K14284]
  NXF1 (120600831): nuclear RNA export factor 1 isoform X1 [K14284]
  NXT1 (120587000): NTF2-related export protein 1 [K14285]
  NXT2 (120616364): NTF2-related export protein 2 isoform X1 [K14285]
  NUP50 (120602885): nuclear pore complex protein Nup50 isoform X1 [K14295]
  NUP153 (120605582): nuclear pore complex protein Nup153 isoform X1 [K14296]
  NUP98 (120590285): nuclear pore complex protein Nup98-Nup96 isoform X1 [K14297]
  RAE1 (120603860): mRNA export factor [K14298]
  NUP133 (120592644): nuclear pore complex protein Nup133 isoform X1 [K14300]
  NUP107 (120605041): nuclear pore complex protein Nup107 isoform X1 [K14301]
  NUP37 (120614958): nucleoporin Nup37 [K14302]
  NUP160 (120607547): nuclear pore complex protein Nup160 [K14303]
  NUP85 (120600264): nuclear pore complex protein Nup85 [K14304]
  NUP43 (120589376): nucleoporin Nup43 [K14305]
  NUP62 (120615523): nuclear pore glycoprotein p62 [K14306]
  NUP62CL (120615750): nucleoporin-62 C-terminal-like protein isoform X1 [K14306]
  NUP58 (120610649): nucleoporin p58/p45 isoform X1 [K14307]
  NUP54 (120588225): nucleoporin p54 isoform X1 [K14308]
  NUP93 (120617308): nuclear pore complex protein Nup93 [K14309]
  NUP205 (120601179): LOW QUALITY PROTEIN: nuclear pore complex protein Nup205 [K14310]
  NUP188 (120601673): nucleoporin NUP188 isoform X1 [K14311]
  NUP155 (120586180): nuclear pore complex protein Nup155 [K14312]
  NUP35 (120597200): nucleoporin NUP35 isoform X1 [K14313]
  NUP210L (120592171): nuclear pore membrane glycoprotein 210-like [K14314]
  NUP210 (120621412): nuclear pore membrane glycoprotein 210 isoform X1 [K14314]
  NDC1 (120621425): nucleoporin NDC1 [K14315]
  120582262: nuclear envelope pore membrane protein POM 121C-like isoform X1 [K14316]
  120591819: nuclear envelope pore membrane protein POM 121C-like [K14316]
  POM121L2 (120606134): POM121-like protein 2 [K14316]
  NUP214 (120602715): nuclear pore complex protein Nup214 isoform X1 [K14317]
  NUP88 (120607891): nuclear pore complex protein Nup88 isoform X1 [K14318]
  SQSTM1 (120616619): sequestosome-1 [K14381]
  ACTR1A (120609151): alpha-centractin [K16575]
  ACTR1B (120610237): beta-centractin isoform X1 [K16575]
  ACTR10 (120603431): actin-related protein 10 isoform X1 [K16576]
  ANG (120608064): angiogenin [K16631; EC 3.1.27.-]
  120622082: angiogenin [K16631; EC 3.1.27.-]
  ANXA7 (120609545): annexin A7 isoform X1 [K17095]
  ANXA11 (120609585): annexin A11 [K17095]
  RB1CC1 (120607252): RB1-inducible coiled-coil protein 1 isoform X1 [K17589]
  ATG14 (120605604): beclin 1-associated autophagy-related key regulator [K17889]
  ATG2A (120600867): autophagy-related protein 2 homolog A [K17906]
  ATG2B (120619671): autophagy-related protein 2 homolog B isoform X1 [K17906]
  WIPI1 (120599998): WD repeat domain phosphoinositide-interacting protein 1 isoform X1 [K17908]
  WIPI2 (120615611): WD repeat domain phosphoinositide-interacting protein 2 isoform X1 [K17908]
  AMBRA1 (120606809): activating molecule in BECN1-regulated autophagy protein 1 isoform X1 [K17985]
  GLE1 (120601700): nucleoporin GLE1 [K18723]
  SPG11 (120622702): spatacsin [K19026]
  ATG101 (120602133): autophagy-related protein 101 [K19730]
  OPTN (120614604): optineurin isoform X1 [K19946]
  SIGMAR1 (120612890): sigma non-opioid intracellular receptor [K20719]
  MCU (120609520): calcium uniporter protein, mitochondrial [K20858]
  NRBF2 (120609419): nuclear receptor-binding factor 2 isoform X1 [K21246]
  ULK1 (120615974): serine/threonine-protein kinase ULK1 isoform X1 [K21357; EC 2.7.11.1]
  CHCHD10 (120606857): coiled-coil-helix-coiled-coil-helix domain-containing protein 10, mitochondrial [K22759]
  FIG4 (120608347): phosphatidylinositol 3,5-bisphosphate 5-phosphatase [K22913; EC 3.1.3.-]
  120585828: TAR DNA-binding protein 43 [K23600]
  C9orf72 (120617095): guanine nucleotide exchange C9orf72 homolog [K23609]
  WDR41 (120612455): WD repeat-containing protein 41 [K23610]
  SMCR8 (120589855): guanine nucleotide exchange protein SMCR8 [K23611]
  ATXN2 (120616100): ataxin-2 [K23625]
  ATXN2L (120620137): ataxin-2 [K23625]
